# Oxidative phosphorylation - Aquimarina sp. AD1
KEGG pathway aqa00190
Organism: Aquimarina sp. AD1 (Prokaryotes > Bacteria > Bacteroidota > Aquimarina)
Genes are placed on KEGG's reference pathway by orthology. The organism may not use every step.
Class: Metabolism > Energy metabolism

## Reactions
  Succinate + Quinone => Fumarate + Hydroquinone. Quinone + Succinate <=> Hydroquinone + Fumarate (R02164, EC 1.3.5.1). Catalysed by succinate dehydrogenase flavoprotein subunit: D1815_18165; succinate dehydrogenase iron-sulfur subunit: D1815_18170; succinate dehydrogenase cytochrome b subunit: D1815_18160.

## Other genes on the map
  D1815_00230: NAD(P)/FAD-dependent oxidoreductase [K03885; EC 1.6.5.9]
  cyoE (D1815_19485): protoheme IX farnesyltransferase [K02257; EC 2.5.1.141]
  D1815_19490: heme-copper oxidase subunit III [K02276; EC 7.1.1.9]
  D1815_19495: cytochrome oxidase subunit III [K02276; EC 7.1.1.9]
  D1815_19400: cytochrome c oxidase subunit I [K02274; EC 7.1.1.9]
  D1815_19395: cytochrome c oxidase subunit II [K02275; EC 7.1.1.9]
  D1815_23310: heme A synthase [K02259; EC 1.17.99.9]
  ccoN (D1815_21435): cytochrome-c oxidase, cbb3-type subunit I [K15862; EC 7.1.1.9]
  D1815_21440: CcoQ/FixQ family Cbb3-type cytochrome c oxidase assembly chaperone [K00407]
  D1815_21445: cytochrome C oxidase subunit III [K00406]
  D1815_02685: cytochrome ubiquinol oxidase subunit I [K00425; EC 7.1.1.7]
  D1815_02690: cytochrome d ubiquinol oxidase subunit II [K00426; EC 7.1.1.7]
  D1815_17475: cytochrome C552 [K08738]
  D1815_17100: F0F1 ATP synthase subunit alpha [K02111; EC 7.1.2.2, 7.2.2.1]
  D1815_15260: F0F1 ATP synthase subunit beta [K02112; EC 7.1.2.2, 7.2.2.1]
  atpG (D1815_17105): ATP synthase F1 subunit gamma [K02115]
  atpH (D1815_17095): ATP synthase F1 subunit delta [K02113]
  D1815_15255: F0F1 ATP synthase subunit epsilon [K02114]
  atpB (D1815_17080): ATP synthase F0 subunit A [K02108]
  D1815_17090: F0F1 ATP synthase subunit B [K02109]
  atpE (D1815_17085): ATP synthase F0 subunit C [K02110]
  D1815_20210: inorganic diphosphatase [K01507; EC 3.6.1.1]
  ppk1 (D1815_04400): polyphosphate kinase 1 [K00937; EC 2.7.4.1]
  ppk1 (D1815_06635): polyphosphate kinase 1 [K00937; EC 2.7.4.1]

## Modules complete in this genome
  Cytochrome c oxidase, cbb3-type (M00156)
  Cytochrome c oxidase, prokaryotes (M00155)
  F-type ATPase, prokaryotes and chloroplasts (M00157)
